Cardiolipin Biosynthesis CL(i-16:0/a-17:0/i-18:0/i-22:0) (PW578782)

Organism: Bos taurus
Category: Metabolic
Propagated by homology from PW375111

Description:
Cardiolipin (CL) is an important component of the inner mitochondrial membrane where it constitutes about 20% of the total lipid composition. It is essential for the optimal function of numerous enzymes that are involved in mitochondrial energy metabolism (Wikipedia). Cardiolipin biosynthesis occurs mainly in the mitochondria, but there also exists an alternative synthesis route for CDP-diacylglycerol that takes place in the endoplasmic reticulum. This second route may supplement this pathway. All membrane-localized enzymes are coloured dark green in the image. First, dihydroxyacetone phosphate (or glycerone phosphate) from glycolysis is used by the cytosolic enzyme glycerol-3-phosphate dehydrogenase [NAD(+)] to synthesize sn-glycerol 3-phosphate. Second, the mitochondrial outer membrane enzyme glycerol-3-phosphate acyltransferase esterifies an acyl-group to the sn-1 position of sn-glycerol 3-phosphate to form 1-acyl-sn-glycerol 3-phosphate (lysophosphatidic acid or LPA). Third, the enzyme 1-acyl-sn-glycerol-3-phosphate acyltransferase converts LPA into phosphatidic acid (PA or 1,2-diacyl-sn-glycerol 3-phosphate) by esterifying an acyl-group to the sn-2 position of the glycerol backbone. PA is then transferred to the inner mitochondrial membrane to continue cardiolipin synthesis. Fourth, magnesium-dependent phosphatidate cytidylyltransferase catalyzes the conversion of PA into CDP-diacylglycerol. Fifth, CDP-diacylglycerol--glycerol-3-phosphate 3-phosphatidyltransferase synthesizes phosphatidylglycerophosphate (PGP). Sixth, phosphatidylglycerophosphatase and protein-tyrosine phosphatase dephosphorylates PGP to form phosphatidylglycerol (PG). Last, cardiolipin synthase catalyzes the synthesis of cardiolipin by transferring a phosphatidyl group from a second CDP-diacylglycerol to PG. It requires a divalent metal cation cofactor.

Reactions among these elements:
1. Dihydroxyacetone phosphate + NADH => Glycerol 3-phosphate + NAD; catalyst: Glycerol-3-phosphate dehydrogenase [NAD(+)], cytoplasmic (GPD1)

Proteins:
Glycerol-3-phosphate dehydrogenase [NAD(+)], cytoplasmic (GPD1, Q5EA88); Glycerol-3-phosphate dehydrogenase [NAD(+)], cytoplasmic (GPD1, Q2HJE6); Phosphatidate cytidylyltransferase 2 (CDS2, A0JNC1); CDP-diacylglycerol--glycerol-3-phosphate 3-phosphatidyltransferase, mitochondrial (PGS1, Q2KJ28); Glycerol-3-phosphate acyltransferase; 1-Acyl-sn-glycerol-3-phosphate acyltransferase epsilon; Phosphatidylglycerophosphatase and protein-tyrosine phosphatase 1; Cardiolipin synthase

Genes in the diagram:
GPAM, AGPAT4, PTPMT1, CRLS1

Metabolites:
Anteisoheptadecanoyl-CoA; CDP-DG(i-16:0/a-17:0); CDP-DG(i-18:0/i-22:0); Coenzyme A; Cytidine monophosphate; Cytidine triphosphate; Dihydroxyacetone phosphate; Glycerol 3-phosphate; Hydrogen Ion; Isohexadecanoyl-CoA; NAD; NADH; PG(16:0/16:0); Phosphate; Pyrophosphate; Water